One subsystem of EMBL GEMs Advenella mimigardefordensis DPN7, a genome-scale metabolic model of Advenella mimigardefordensis DPN7: 3 reactions and 2 genes.
The model file names no subsystems; reactions are grouped by the subsystem or pathway that their identifiers have in BiGG, VMH, KEGG or MetaCyc, so a group may be only a fragment of its pathway.

reaction | equation | compartment | EC | gene rule | PMID
Glycerate kinase | ATP + (R)-Glycerate → 3-Phospho-D-glycerate + ADP + H+ | cytosol | 2.7.1.31 | WP_025373386.1 | -
Glycolate dehydrogenase (NAD) | Glyoxylate + H+ + NADH → Glycolate + NAD+ | cytosol | 1.1.1.79 | WP_025373464.1 | -
Glycolate dehydrogenase (NADP) | Glyoxylate + H+ + NADPH → Glycolate + NADP+ | cytosol | 1.1.1.79 | WP_025373464.1 | -

Genes: WP_025373386.1, WP_025373464.1

Subsystem: Glyoxylate Metabolism